KBase model GCF_000027225.1: Folate biosynthesis
Organism: Xenorhabdus bovienii SS-2004
13 reactions and 10 genes.
The model file names no subsystems; reactions are grouped by the subsystem or pathway that their identifiers have in BiGG, VMH, KEGG or MetaCyc, so a group may be only a fragment of its pathway.

reaction | equation | compartment | EC | gene rule | PMID
rxn01257_c0: chorismate:L-glutamine aminotransferase | L-Glutamine + Chorismate <-> L-Glutamate + ADC | cytosol | 2.6.1.85 | XBJ1_RS17460 or (XBJ1_RS09655 and XBJ1_RS01805) or XBJ1_RS10840 | -
rxn01603_c0: 7,8-dihydropteroate:L-glutamate ligase (ADP-forming) | ATP + L-Glutamate + Dihydropteroate -> ADP + Phosphate + H+ + Dihydrofolate | cytosol | 6.3.2.12, 6.3.2.17 | XBJ1_RS12515 | -
rxn00689_c0: Tetrahydrofolate:L-glutamate gamma-ligase (ADP-forming) | ATP + L-Glutamate + Tetrahydrofolate -> ADP + Phosphate + H+ + THF-L-glutamate | cytosol | 6.3.2.17 | XBJ1_RS12515 | -
rxn03841_c0: 4-amino-4-deoxychorismate pyruvate-lyase | ADC -> Pyruvate + H+ + ABEE | cytosol | 4.1.3.38 | XBJ1_RS12040 | -
rxn02201_c0: 2-amino-4-hydroxy-6-hydroxymethyl-7,8-dihydropteridine-diphosphate:4-aminobenzoate 2-amino-4-hydroxydihydropteridine-6-methenyltransferase | ABEE + 2-Amino-4-hydroxy-6-hydroxymethyl-7-8-dihydropteridinediphosphate -> PPi + H+ + Dihydropteroate | cytosol | 2.5.1.15 | XBJ1_RS01585 | -
rxn02200_c0: 2-amino-4-hydroxy-6-hydroxymethyl-7,8-dihydropteridine:4-aminobenzoate 2-amino-4-hydroxydihydropteridine-6-methenyltransferase | ABEE + 6-hydroxymethyl dihydropterin <-> H2O + Dihydropteroate | cytosol | 2.5.1.15 | XBJ1_RS01585 | -
rxn00302_c0: GTP 8,9-hydrolase | H2O + GTP -> Formamidopyrimidine nucleoside triphosphate | cytosol | 3.5.4.16 | XBJ1_RS04065 | -
rxn03419_c0: formamidopyrimidine nucleoside triphosphate amidohydrolase | H2O + Formamidopyrimidine nucleoside triphosphate <-> Formate + H+ + 2,5-Diaminopyrimidine nucleoside triphosphate | cytosol | 3.5.4.16 | XBJ1_RS04065 | -
rxn03421_c0: 2,5-Diaminopyrimidine nucleoside triphosphate mutase | 2,5-Diaminopyrimidine nucleoside triphosphate <-> 2,5-Diamino-6-(5'-triphosphoryl-3',4'-trihydroxy-2'-oxopentyl)- amino-4-oxopyrimidine | cytosol | 3.5.4.16 | XBJ1_RS04065 | -
rxn03174_c0: 2-Amino-4-hydroxy-6-(erythro-1,2,3-trihydroxypropyl) dihydropteridine triphosphate hydrolase | 2,5-Diamino-6-(5'-triphosphoryl-3',4'-trihydroxy-2'-oxopentyl)- amino-4-oxopyrimidine -> H2O + 7,8-Dihydroneopterin 3'-triphosphate | cytosol | 3.5.4.16 | XBJ1_RS04065 | -
rxn03167_c0: 2-Amino-4-hydroxy-6-(erythro-1,2,3-trihydroxypropyl) dihydropteridine triphosphate phosphohydrolase (alkaline optimum) | 3 H2O + 7,8-Dihydroneopterin 3'-triphosphate -> 3 Phosphate + 3 H+ + Dihydroneopterin | cytosol | 3.1.3.1 | - | -
rxn02504_c0: 2-amino-4-hydroxy-6-(D-erythro-1,2,3-trihydroxypropyl)-7,8-dihydropteridine glycolaldehyde-lyase | Dihydroneopterin <-> Glycolaldehyde + 6-hydroxymethyl dihydropterin | cytosol | 4.1.2.25 | XBJ1_RS07825 | -
rxn02503_c0: ATP:2-amino-4-hydroxy-6-hydroxymethyl-7,8-dihydropteridine 6'-pyrophosphotransferase | ATP + 6-hydroxymethyl dihydropterin <-> AMP + H+ + 2-Amino-4-hydroxy-6-hydroxymethyl-7-8-dihydropteridinediphosphate | cytosol | 2.7.6.3 | XBJ1_RS15680 | -